One subsystem of 1408452.3 (emmamglass/ProbioticsAndWomensHealth), a genome-scale metabolic model of Mycobacterium genavense ATCC 51234: 13 reactions and 23 genes.
The model file names no subsystems; reactions are grouped by the subsystem or pathway that their identifiers have in BiGG, VMH, KEGG or MetaCyc, so a group may be only a fragment of its pathway.
The model names genes by KEGG entries, such as rmg:Rhom172_0193. These are probably homologs, not this organism's own genes.

1. Complex_II, EC 1.3.5.1
   Q + Succinate ⇌ Fumarate + QH2  (cytosol)
   Genes: rmg:Rhom172_0193 or mfj:MFLOJ_30560 or caba:SBC2_75270 or mfj:MFLOJ_22780 or mfj:MFLOJ_22790 or mfj:MFLOJ_22810 or slp:Slip_0223 or mfj:MFLOJ_22800 or mfj:MFLOJ_30570

2. Fumarate Hydratase, EC 4.2.1.2
   L-Malate ⇌ H2O + Fumarate  (cytosol)
   Genes: mfj:MFLOJ_47400 or ccv:CCV52592_0433

3. Malate Dehydrogenase (Nad), EC 1.1.1.299, 1.1.1.37
   NAD + L-Malate ⇌ Oxaloacetate + NADH + H+  (cytosol)
   Genes: mshg:MSG_03761

4. Citrate Synthase, EC 2.3.3.1, 2.3.3.16, 2.3.3.3
   H2O + Acetyl-CoA + Oxaloacetate → CoA + H+ + Citrate  (cytosol)
   Genes: mfj:MFLOJ_47770 or mfj:MFLOJ_44630 or mfj:MFLOJ_44610

5. Aconitate Hydratase, EC 4.2.1.3, 4.2.1.4
   Citrate ⇌ H2O + cis-Aconitate  (cytosol)
   Genes: mshg:MSG_02147

6. Aconitate Hydratase, Cytoplasmic, Putative / Citrate Hydro-Lyase/Aconitase, Putative, EC 4.2.1.3
   cis-Aconitate + H2O ⇌ Isocitrate  (cytosol)
   Genes: mshg:MSG_02147

7. Isocitrate:Nadp+ Oxidoreductase, EC 1.1.1.42
   Isocitrate + NADP ⇌ NADPH + H+ + Oxalosuccinate  (cytosol)
   Genes: mfj:MFLOJ_23000 or mfj:MFLOJ_23010

8. IDH (ambiguous), EC 1.1.1.42, 4.1.1.-
   Oxalosuccinate + H+ → CO2 + 2-Oxoglutarate  (cytosol)
   Genes: mfj:MFLOJ_23000 or mfj:MFLOJ_23010

9. 2-Oxoglutarate Dehydrogenase E1 Component, Putative / Oxoglutarate Decarboxylase, Putative / Alpha-Ketoglutaric Dehydrogenase, Putative, EC 1.2.4.2
   2-Oxoglutarate + TPP + H+ → 3-Carboxy-1-hydroxypropyl-ThPP + CO2  (cytosol)
   Genes: bsd:BLASA_3982

10. 2-oxoglutarate dehydrogenase E1 component, putative / oxoglutarate decarboxylase, putative / alpha-ketoglutaric dehydrogenase, putative, EC 1.2.4.2
   3-Carboxy-1-hydroxypropyl-ThPP + Enzyme N6-(lipoyl)lysine ⇌ TPP + S-Succinyldihydrolipoamide-E  (cytosol)
   Genes: bsd:BLASA_3982

11. 2-oxoacid dehydrogenase family protein, EC 2.3.1.61
   Succinyl-CoA + Dihydrolipoamide-E ⇌ S-Succinyldihydrolipoamide-E + CoA  (cytosol)
   Genes: mfj:MFLOJ_01020

12. Succinate Thiokinase, EC 6.2.1.5
   ATP + CoA + Succinate ⇌ ADP + Phosphate + Succinyl-CoA  (cytosol)
   Genes: mfj:MFLOJ_45680 or mmal:CKJ54_04690

13. Pyruvic Carboxylase, EC 6.4.1.1
   ATP + Pyruvate + H2CO3 → ADP + Phosphate + Oxaloacetate + H+  (cytosol)
   Genes: mfj:MFLOJ_16950

Genes: rmg:Rhom172_0193, mfj:MFLOJ_30560, caba:SBC2_75270, mfj:MFLOJ_22780, mfj:MFLOJ_22790, mfj:MFLOJ_22810, slp:Slip_0223, mfj:MFLOJ_22800, mfj:MFLOJ_30570, mshg:MSG_03761, mfj:MFLOJ_47770, mfj:MFLOJ_44630, mfj:MFLOJ_44610, mfj:MFLOJ_23000, mfj:MFLOJ_23010, mfj:MFLOJ_45680, mmal:CKJ54_04690, mshg:MSG_02147, mfj:MFLOJ_47400, ccv:CCV52592_0433, mfj:MFLOJ_01020, mfj:MFLOJ_16950, bsd:BLASA_3982

Subsystem: Citrate cycle (TCA cycle)